One subsystem of AGORA 1.03 Schlesneria paludicola DSM 18645, a genome-scale metabolic model of Schlesneria paludicola DSM 18645: 11 reactions and 17 genes.

reaction | equation | compartment | EC | gene rule | PMID
adenylsuccinate lyase | N6-(1,2-Dicarboxyethyl)-AMP <=> AMP + Fumarate | cytosol | 4.3.2.2 | 1123242.3.peg.4208 | -
adenylosuccinate lyase | (S)-2-[5-Amino-1-(5-phospho-D-ribosyl)imidazole-4-carboxamido]succinate <=> 5-Amino-1-(5-Phospho-D-ribosyl)imidazole-4-carboxamide + Fumarate | cytosol | 4.3.2.2 | 1123242.3.peg.4208 | -
Phosphoribosylaminoimidazolecarboxamide Formyltransferase | 10-Formyltetrahydrofolate + 5-Amino-1-(5-Phospho-D-ribosyl)imidazole-4-carboxamide <=> 5-Formamido-1-(5-phospho-D-ribosyl)imidazole-4-carboxamide + 5,6,7,8-Tetrahydrofolate | cytosol | 2.1.2.3 | 1123242.3.peg.6025 | -
IMP Cyclohydrolase | H2O + IMP <=> 5-Formamido-1-(5-phospho-D-ribosyl)imidazole-4-carboxamide | cytosol | 2.1.2.3, 3.5.4.10 | 1123242.3.peg.6025 | -
Glutamine Phosphoribosyldiphosphate Amidotransferase | L-glutamine + H2O + 5-Phospho-alpha-D-ribose 1-diphosphate => L-glutamate(1-) + Diphosphate + 5-Phospho-beta-D-ribosylamine | cytosol | 2.4.2.14 | 1123242.3.peg.4307 | -
phosphoribosylglycinamide synthetase | ATP + Glycine + 5-Phospho-beta-D-ribosylamine => ADP + N1-(5-Phospho-D-ribosyl)glycinamide + H+ + phosphate | cytosol | - | 1123242.3.peg.291 | -
phosphoribosylglycinamide formyltransferase, irreversible | 10-Formyltetrahydrofolate + N1-(5-Phospho-D-ribosyl)glycinamide => N2-Formyl-N1-(5-phospho-D-ribosyl)glycinamide + H+ + 5,6,7,8-Tetrahydrofolate | cytosol | - | 1123242.3.peg.4161 | -
Phosphoribosylformylglycinamidine Synthase | ATP + N2-Formyl-N1-(5-phospho-D-ribosyl)glycinamide + L-glutamine + H2O => ADP + 2-(Formamido)-N1-(5-phospho-D-ribosyl)acetamidine + L-glutamate(1-) + H+ + phosphate | cytosol | 6.3.5.3 | 1123242.3.peg.2159 or 1123242.3.peg.690 | -
phosphoribosylaminoimidazole synthase | ATP + 2-(Formamido)-N1-(5-phospho-D-ribosyl)acetamidine => ADP + 5-amino-1-(5-phospho-D-ribosyl)imidazole + 2 H+ + phosphate | cytosol | 6.3.3.1 | 1123242.3.peg.1331 or 1123242.3.peg.1432 or 1123242.3.peg.1433 or 1123242.3.peg.1435 or 1123242.3.peg.24 or 1123242.3.peg.5654 or 1123242.3.peg.6459 | -
Phosphoribosylaminoimidazole carboxylase | 5-amino-1-(5-phospho-D-ribosyl)imidazole + ATP + Bicarbonate => 5-amino-1-(5-phospho-D-ribosyl)imidazole-4-carboxylate + ADP + H+ + phosphate | cytosol | - | 1123242.3.peg.3336 or 1123242.3.peg.3337 | -
phosphoribosylaminoimidazolesuccinocarboxamide synthase | 5-amino-1-(5-phospho-D-ribosyl)imidazole-4-carboxylate + L-aspartate(1-) + ATP => (S)-2-[5-Amino-1-(5-phospho-D-ribosyl)imidazole-4-carboxamido]succinate + ADP + H+ + phosphate | cytosol | 6.3.2.6 | 1123242.3.peg.2305 | -

Subsystem: Purine synthesis